De Novo Triacylglycerol Biosynthesis TG(8:0/i-24:0/i-12:0) (SMP0037853, PW038756)

Organism: Homo sapiens
Category: Metabolic

Summary
A triglyceride (TG, triacylglycerol, TAG, or triacylglyceride) is an ester derived from glycerol and three fatty acids. Triglycerides are the main constituents of body fat in humans and other animals, as well as vegetable fat. They are also present in the blood to enable the bidirectional transference of adipose fat and blood glucose from the liver, and are a major component of human skin oils. (Wikipedia) De novo biosynthesis of triglycerides is also known as the phosphatidic acid pathway, and it is mainly associated with the liver and adipose tissue. All membrane-localized enzymes are coloured dark green in the image. First, dihydroxyacetone phosphate (or glycerone phosphate) from glycolysis is used by the cytosolic enzyme glycerol-3-phosphate dehydrogenase [NAD(+)] to synthesize sn-glycerol 3-phosphate. Second, the mitochondrial outer membrane enzyme glycerol-3-phosphate acyltransferase esterifies an acyl-group to the sn-1 position of sn-glycerol 3-phosphate to form 1-acyl-sn-glycerol 3-phosphate (lysophosphatidic acid or LPA). The next three steps are localized to the endoplasmic reticulum membrane. The enzyme 1-acyl-sn-glycerol-3-phosphate acyltransferase converts LPA into phosphatidic acid (1,2-diacyl-sn-glycerol 3-phosphate) by esterifying an acyl-group to the sn-2 position of the glycerol backbone. Next, magnesium-dependent phosphatidate phosphatase catalyzes the conversion of phosphatidic acid into diacylglycerol. Last, the enzyme diacylglycerol O-acyltransferase synthesizes triacylglycerol from diacylglycerol and a fatty acyl-CoA.

Proteins
Glycerol-3-phosphate acyltransferase 1, mitochondrial (GPAM, Q9HCL2); Glycerol-3-phosphate dehydrogenase [NAD(+)], cytoplasmic (GPD1, P21695); 1-acyl-sn-glycerol-3-phosphate acyltransferase alpha (AGPAT1, Q99943); Diacylglycerol O-acyltransferase 1 (DGAT1, O75907); Phosphatidate phosphatase LPIN1 (LPIN1, Q14693)

Metabolites
Coenzyme A; DG(8:0/i-24:0/0:0); Dihydroxyacetone phosphate; Glycerol 3-phosphate; Hydrogen Ion; Isododecanoyl-CoA; Isotetracosanoyl-CoA; LPA(8:0/0:0); NAD; NADH; Octanoyl-CoA; PA(8:0/i-24:0); Phosphate; TG(8:0/i-24:0/i-12:0); Water

Reactions
1. NADH + Dihydroxyacetone phosphate + Hydrogen Ion => NAD + Glycerol 3-phosphate; catalysed by Glycerol-3-phosphate dehydrogenase [NAD(+)], cytoplasmic (GPD1)
2. Octanoyl-CoA + Glycerol 3-phosphate => Coenzyme A + LPA(8:0/0:0); catalysed by Glycerol-3-phosphate acyltransferase 1, mitochondrial (GPAM)
3. LPA(8:0/0:0) + Isotetracosanoyl-CoA => Coenzyme A + PA(8:0/i-24:0); catalysed by 1-acyl-sn-glycerol-3-phosphate acyltransferase alpha (AGPAT1)
4. Water + PA(8:0/i-24:0) => DG(8:0/i-24:0/0:0) + Phosphate; catalysed by Phosphatidate phosphatase LPIN1 (LPIN1)
5. Isododecanoyl-CoA + DG(8:0/i-24:0/0:0) => TG(8:0/i-24:0/i-12:0) + Coenzyme A; catalysed by Diacylglycerol O-acyltransferase 1 (DGAT1)

Linked pathways
Glycolysis via Dihydroxyacetone phosphate

References
PMID 18238778, PMID 21873652, PMID 16214399, PMID 8944226, PMID 24549054, PMID 7772607, PMID 14702039, PMID 17974005